Reactions with no subsystem in Herminiimonas arsenicoxydans (part 3 of 6)
Subsystem of Path2Models BMID000000141491, a genome-scale metabolic model of Herminiimonas arsenicoxydans. It holds 741 reactions and 550 genes.

- methanol + peptidyl-glutamate <=> a protein-L-glutamate--O5-methyl-ester + H2O in the intracellular. MNXR62022_i (EC 3.1.1.61), encoded by MetaCyc_GJCA_1260_MONOMER or MetaCyc_GJCA_2428_MONOMER or MetaCyc_GJCA_2640_MONOMER.
- S-adenosyl-L-methionine + peptidyl-glutamate <=> a protein-L-glutamate--O5-methyl-ester + S-adenosyl-L-homocysteine in the intracellular. MNXR61903_i (EC 2.1.1.80), encoded by MetaCyc_GJCA_1258_MONOMER.
- H(+) + S-adenosyl-L-homocysteine + cobalt-precorrin-3 <=> S-adenosyl-L-methionine + cobalt-precorrin-2 in the intracellular. MNXR37815_i (EC 2.1.1.151), encoded by MetaCyc_GJCA_2309_MONOMER.
- 4 H(+) + cobalt-precorrin-2 <=> precorrin-2(7-) + Co(2+) in the intracellular. MNXR63613_i (EC 4.99.1.3), encoded by MetaCyc_GJCA_2310_MONOMER.
- H(+) + precorrin-3A(7-) + S-adenosyl-L-homocysteine <=> S-adenosyl-L-methionine + precorrin-2(7-) in the intracellular. MNXR4115_i (EC 2.1.1.130), encoded by MetaCyc_GJCA_420_MONOMER.
- S-adenosyl-L-homocysteine + precorrin-2(7-) <=> S-adenosyl-L-methionine + precorrin-1(8-) in the intracellular. MNXR6043_i (EC 2.1.1.107), encoded by MetaCyc_GJCA_420_MONOMER or MetaCyc_GJCA_2309_MONOMER.
- H(+) + S-adenosyl-L-homocysteine + precorrin-1(8-) <=> S-adenosyl-L-methionine + uroporphyrinogen III(8-) in the intracellular. S-adenosyl-L-methionine:uroporphyrinogen-III C-methyltransferase (EC 2.1.1.107), encoded by MetaCyc_GJCA_420_MONOMER or MetaCyc_GJCA_2309_MONOMER.
- S-adenosyl-L-homocysteine + a methylated methyl acceptor <=> S-adenosyl-L-methionine + a demethylated methyl acceptor in the intracellular. MNXR49698_i (EC 2.1.1.-), no gene assigned.
- H(+) + S-adenosyl-L-homocysteine + a protein L-β-isoaspartate α-methyl ester <=> S-adenosyl-L-methionine + a [protein]-L-β-isoaspartate in the intracellular. MNXR19361_i (EC 2.1.1.77), encoded by MetaCyc_GJCA_1210_MONOMER or MetaCyc_GJCA_2609_MONOMER.
- S-adenosyl-L-homocysteine + N7-methylguanine46 in tRNA <=> guanine46 in tRNA + S-adenosyl-L-methionine in the intracellular. MNXR24845_i (EC 2.1.1.33), encoded by MetaCyc_GJCA_2597_MONOMER.
- H(+) + a 2'-O-methylguanosine18 in tRNA + S-adenosyl-L-homocysteine <=> S-adenosyl-L-methionine + a guanosine18 in tRNA in the intracellular. MNXR56999_i (EC 2.1.1.34), encoded by MetaCyc_GJCA_1233_MONOMER.
- trans-aconitate(3-) + S-adenosyl-L-methionine <=> S-adenosyl-L-homocysteine + (2E)-3-(methoxycarbonyl)pent-2-enedioate(2-) in the intracellular. S-adenosyl-L-methionine:(E)-prop-1-ene-1,2,3-tricarboxylate 2'-O-methyltransferase (EC 2.1.1.144), encoded by MetaCyc_GJCA_1605_MONOMER.
- H(+) + S-adenosyl-L-homocysteine + a tRNA containing 5-methyluridine54 <=> S-adenosyl-L-methionine + a tRNA uridine54 in the intracellular. MNXR64212_i (EC 2.1.1.35), encoded by MetaCyc_GJCA_1213_MONOMER.
- H(+) + S-adenosyl-L-homocysteine + ubiquinol-10 <=> S-adenosyl-L-methionine + 3-demethylubiquinol-10 in the intracellular. MNXR23725_i (EC 2.1.1.64), encoded by MetaCyc_GJCA_2487_MONOMER.
- H(+) + S-adenosyl-L-homocysteine + ubiquinol-8 <=> S-adenosyl-L-methionine + 3-demethylubiquinol-8 in the intracellular. MNXR1632_i (EC 2.1.1.64), encoded by MetaCyc_GJCA_2487_MONOMER.
- H(+) + ubiquinol-7 + S-adenosyl-L-homocysteine <=> S-adenosyl-L-methionine + 3-demethylubiquinol-7 in the intracellular. MNXR23718_i (EC 2.1.1.64), no gene assigned.
- precorrin-7: C44H52N4O14 + S-adenosyl-L-methionine <=> precorrin-8X(7-) + S-adenosyl-L-homocysteine + 2 H(+) in the intracellular. RXN-13826, no gene assigned.
- precorrin-6B + S-adenosyl-L-methionine <=> precorrin-7: C44H52N4O14 + S-adenosyl-L-homocysteine + CO(2) + 3 H(+) in the intracellular. RXN-13824, no gene assigned.
- H(+) + S-adenosyl-L-homocysteine + ubiquinol-9 <=> S-adenosyl-L-methionine + 3-demethylubiquinol-9 in the intracellular. MNXR35271_i (EC 2.1.1.64), no gene assigned.
- H(+) + S-adenosyl-L-homocysteine + acetate + precorrin-6A <=> precorrin-5(8-) + S-adenosyl-L-methionine + H2O in the intracellular. MNXR32316_i (EC 2.1.1.152), no gene assigned.
- H(+) + S-adenosyl-L-homocysteine + ubiquinol-6 <=> S-adenosyl-L-methionine + 3-demethylubiquinol-6 in the intracellular. MNXR13760_i (EC 2.1.1.64), encoded by MetaCyc_GJCA_2487_MONOMER.
- 2 H(+) + precorrin-4(8-) + S-adenosyl-L-homocysteine <=> S-adenosyl-L-methionine + precorrin-3B in the intracellular. MNXR36765_i (EC 2.1.1.131), no gene assigned.
- H2O + NAD(+) + precorrin-3B <=> H(+) + NADH(2-) + precorrin-3A(7-) + dioxygen in the intracellular. MNXR37261_i (EC 1.14.13.83), no gene assigned.
- H(+) + NADH(2-) + a trans-octadec-2-enoyl-[acp] <=> a stearoyl-[acp] + NAD(+) in the intracellular. MNXR23934_i (EC 1.3.1.9), no gene assigned.
- H2O + a stearoyl-[acp] <=> H(+) + stearate + holo-[acyl-carrier protein] in the intracellular. MNXR63775_i (EC 3.1.2.14), no gene assigned.
- a cis-delta13-C32:1-[acp] + a malonyl-[acp] <=> a cis-delta15-3-oxo-C34:1-[acp] + CO(2) + holo-[acyl-carrier protein] in the intracellular. MNXR64047_i (EC 2.3.1.41), encoded by MetaCyc_GJCA_1996_MONOMER or MetaCyc_GJCA_2000_MONOMER or MetaCyc_GJCA_2770_MONOMER.
- H(+) + a cis-delta15-3-oxo-C34:1-[acp] + NADPH <=> a cis-delta15-3-hydroxyC34:1-[acp] + NADP(+) in the intracellular. MNXR64051_i (EC 1.1.1.100), no gene assigned.
- H(+) + NADPH + 3-oxo-docosapentaenoyl-CoA <=> NADP(+) + 3-hydroxy-docosapentaenoyl-CoA in the intracellular. MNXR62989_i (EC 1.1.1.100), encoded by MetaCyc_GJCA_540_MONOMER or MetaCyc_GJCA_1746_MONOMER or MetaCyc_GJCA_1998_MONOMER or MetaCyc_GJCA_2339_MONOMER or MetaCyc_GJCA_2764_MONOMER or MetaCyc_GJCA_3083_MONOMER.
- H(+) + NADPH + an acetoacetyl-[acp] <=> NADP(+) + a (R)-3-hydroxybutanoyl-[acp] in the intracellular. MNXR23861_i (EC 1.1.1.100), encoded by MetaCyc_GJCA_540_MONOMER or MetaCyc_GJCA_1746_MONOMER or MetaCyc_GJCA_1998_MONOMER or MetaCyc_GJCA_2339_MONOMER or MetaCyc_GJCA_2764_MONOMER or MetaCyc_GJCA_3083_MONOMER.
- H2O + a crotonyl-[acp] <=> a (R)-3-hydroxybutanoyl-[acp] in the intracellular. MNXR20006_i (EC 4.2.1.59), no gene assigned.
- H(+) + NADPH + 3-oxo-eicosatrienoyl-CoA <=> NADP(+) + 3-hydroxy-eicosatrienoyl-CoA in the intracellular. MNXR62733_i (EC 1.1.1.100), encoded by MetaCyc_GJCA_540_MONOMER or MetaCyc_GJCA_1746_MONOMER or MetaCyc_GJCA_1998_MONOMER or MetaCyc_GJCA_2339_MONOMER or MetaCyc_GJCA_2764_MONOMER or MetaCyc_GJCA_3083_MONOMER.
- H(+) + NADPH + a 3-oxo-hexanoyl-[acp] <=> an (R)-3-hydroxyhexanoyl-[acp] + NADP(+) in the intracellular. MNXR23864_i (EC 1.1.1.100), encoded by MetaCyc_GJCA_540_MONOMER or MetaCyc_GJCA_1746_MONOMER or MetaCyc_GJCA_1998_MONOMER or MetaCyc_GJCA_2339_MONOMER or MetaCyc_GJCA_2764_MONOMER or MetaCyc_GJCA_3083_MONOMER.
- H2O + a trans hex-2-enoyl-[acp] <=> an (R)-3-hydroxyhexanoyl-[acp] in the intracellular. MNXR23865_i (EC 4.2.1.59), no gene assigned.
- H(+) + a 3-oxo-cis-Δ9-hexadecenoyl-[acp] + NADPH <=> a 3R-hydroxy cis Δ9-hexadecenoyl-[acp] + NADP(+) in the intracellular. MNXR20969_i (EC 1.1.1.100), encoded by MetaCyc_GJCA_540_MONOMER or MetaCyc_GJCA_1746_MONOMER or MetaCyc_GJCA_1998_MONOMER or MetaCyc_GJCA_2339_MONOMER or MetaCyc_GJCA_2764_MONOMER or MetaCyc_GJCA_3083_MONOMER.
- a 3R-hydroxy cis Δ9-hexadecenoyl-[acp] <=> a trans-Δ3-cis-Δ9-hexadecenoyl-[acp] + H2O in the intracellular. MNXR20970_i (EC 4.2.1.59), no gene assigned.
- H(+) + NADPH + a 3-oxo-docosapentaenoyl [acp] <=> NADP(+) + 3R-hydroxy-docosapentaenoyl [acp] in the intracellular. MNXR62742_i (EC 1.1.1.100), encoded by MetaCyc_GJCA_540_MONOMER or MetaCyc_GJCA_1746_MONOMER or MetaCyc_GJCA_1998_MONOMER or MetaCyc_GJCA_2339_MONOMER or MetaCyc_GJCA_2764_MONOMER or MetaCyc_GJCA_3083_MONOMER.
- H(+) + a cis,cis-delta7,25-3-oxo-C44:2-[acp] + NADPH <=> a cis,cis-delta7,25-3-hydroxyC44:2-[acp] + NADP(+) in the intracellular. MNXR64056_i (EC 1.1.1.100), encoded by MetaCyc_GJCA_540_MONOMER or MetaCyc_GJCA_1746_MONOMER or MetaCyc_GJCA_1998_MONOMER or MetaCyc_GJCA_2339_MONOMER or MetaCyc_GJCA_2764_MONOMER or MetaCyc_GJCA_3083_MONOMER.
- H(+) + a cis-delta5-3-oxo-C24:1-[acp] + NADPH <=> a cis-delta5-3-hydroxyC24:1-[acp] + NADP(+) in the intracellular. MNXR64080_i (EC 1.1.1.100), encoded by MetaCyc_GJCA_540_MONOMER or MetaCyc_GJCA_1746_MONOMER or MetaCyc_GJCA_1998_MONOMER or MetaCyc_GJCA_2339_MONOMER or MetaCyc_GJCA_2764_MONOMER or MetaCyc_GJCA_3083_MONOMER.
- H(+) + a cis,cis-delta15,33-3-oxo-C52:2-[acp] + NADPH <=> a cis,cis-delta15,33-3-hydroxy C52:2-[acp] + NADP(+) in the intracellular. MNXR64017_i (EC 1.1.1.100), encoded by MetaCyc_GJCA_540_MONOMER or MetaCyc_GJCA_1746_MONOMER or MetaCyc_GJCA_1998_MONOMER or MetaCyc_GJCA_2339_MONOMER or MetaCyc_GJCA_2764_MONOMER or MetaCyc_GJCA_3083_MONOMER.
- H(+) + a cis,cis-delta5,23-3-oxo-C42:2-[acp] + NADPH <=> a cis,cis-delta5,23-3-hydroxyC42:2-[acp] + NADP(+) in the intracellular. MNXR64024_i (EC 1.1.1.100), encoded by MetaCyc_GJCA_540_MONOMER or MetaCyc_GJCA_1746_MONOMER or MetaCyc_GJCA_1998_MONOMER or MetaCyc_GJCA_2339_MONOMER or MetaCyc_GJCA_2764_MONOMER or MetaCyc_GJCA_3083_MONOMER.
- NADPH + a 3-oxo-behenoyl-[acp] <=> NADP(+) + a (R)-3-hydroxybehenoyl-[acp] in the intracellular. MNXR24442_i (EC 1.1.1.100), encoded by MetaCyc_GJCA_540_MONOMER or MetaCyc_GJCA_1746_MONOMER or MetaCyc_GJCA_1998_MONOMER or MetaCyc_GJCA_2339_MONOMER or MetaCyc_GJCA_2764_MONOMER or MetaCyc_GJCA_3083_MONOMER.
- H(+) + NADPH + a 3-oxoacyl-[acp] <=> NADP(+) + a (3R)-3-hydroxyacyl-[acyl-carrier protein] in the intracellular. MNXR19616_i (EC 1.1.1.100), encoded by MetaCyc_GJCA_540_MONOMER or MetaCyc_GJCA_1746_MONOMER or MetaCyc_GJCA_1998_MONOMER or MetaCyc_GJCA_2339_MONOMER or MetaCyc_GJCA_2764_MONOMER or MetaCyc_GJCA_3083_MONOMER.
- H2O + a trans-2-enoyl-[acyl-carrier protein] <=> a (3R)-3-hydroxyacyl-[acyl-carrier protein] in the intracellular. MNXR19611_i (EC 4.2.1.59), no gene assigned.
- 2 H(+) + L-3-oxoalaninate + NADPH <=> NADP(+) + L-serine in the intracellular. L-serine:NADP+ 3-oxidoreductase (EC 1.1.1.276), encoded by MetaCyc_GJCA_2314_MONOMER.
- H(+) + a 3-oxo-pimelyl-[acp] methyl ester + NADPH <=> a 3R-hydroxypimelyl-[acp] methyl ester + NADP(+) in the intracellular. MNXR21510_i (EC 1.1.1.100), no gene assigned.
- a 3R-hydroxypimelyl-[acp] methyl ester <=> an enoylpimelyl-[acp] methyl ester + H2O in the intracellular. MNXR21511_i (EC 4.2.1.59), no gene assigned.
- H(+) + a cis,cis-delta7,19-3-oxo-C38:2-[acp] + NADPH <=> a cis,cis-delta7,19-3-hydroxyC38:2-[acp] + NADP(+) in the intracellular. MNXR64040_i (EC 1.1.1.100), encoded by MetaCyc_GJCA_540_MONOMER or MetaCyc_GJCA_1746_MONOMER or MetaCyc_GJCA_1998_MONOMER or MetaCyc_GJCA_2339_MONOMER or MetaCyc_GJCA_2764_MONOMER or MetaCyc_GJCA_3083_MONOMER.
- a quinone + NADPH <=> NADP(+) + semiquinone in the intracellular. NADPH2:quinone oxidoreductase (EC 1.6.5.5), encoded by MetaCyc_GJCA_330_MONOMER or MetaCyc_GJCA_541_MONOMER.
- H(+) + a cis,cis-delta21,39-3-oxo-C58:2-[acp] + NADPH <=> a cis,cis-delta21,39-3-hydroxyC58:2-[acp] + NADP(+) in the intracellular. MNXR64074_i (EC 1.1.1.100), encoded by MetaCyc_GJCA_540_MONOMER or MetaCyc_GJCA_1746_MONOMER or MetaCyc_GJCA_1998_MONOMER or MetaCyc_GJCA_2339_MONOMER or MetaCyc_GJCA_2764_MONOMER or MetaCyc_GJCA_3083_MONOMER.
- H(+) + a cis,cis-delta11,29-3-oxo-C48:2-[acp] + NADPH <=> a cis,cis-delta11,29-3-hydroxy C48:2-[acp] + NADP(+) in the intracellular. MNXR64085_i (EC 1.1.1.100), encoded by MetaCyc_GJCA_540_MONOMER or MetaCyc_GJCA_1746_MONOMER or MetaCyc_GJCA_1998_MONOMER or MetaCyc_GJCA_2339_MONOMER or MetaCyc_GJCA_2764_MONOMER or MetaCyc_GJCA_3083_MONOMER.
- H(+) + a cis,cis-delta19,31-3-oxo-C50:2-[acp] + NADPH <=> a cis,cis-delta19,31-3-hydroxyC50:2-[acp] + NADP(+) in the intracellular. MNXR64091_i (EC 1.1.1.100), encoded by MetaCyc_GJCA_540_MONOMER or MetaCyc_GJCA_1746_MONOMER or MetaCyc_GJCA_1998_MONOMER or MetaCyc_GJCA_2339_MONOMER or MetaCyc_GJCA_2764_MONOMER or MetaCyc_GJCA_3083_MONOMER.
- H(+) + 2 reduced ferredoxin + NADP(+) <=> 2 oxidized ferredoxin + NADPH in the intracellular. Ferredoxin:NADP+ oxidoreductase (EC 1.18.1.2), encoded by MetaCyc_GJCA_889_MONOMER.
- H(+) + a 3-oxo-cis-Δ7-tetradecenoyl-[acp] + NADPH <=> a 3R-hydroxy cis Δ7-tetradecenoyl-[acp] + NADP(+) in the intracellular. MNXR20965_i (EC 1.1.1.100), encoded by MetaCyc_GJCA_540_MONOMER or MetaCyc_GJCA_1746_MONOMER or MetaCyc_GJCA_1998_MONOMER or MetaCyc_GJCA_2339_MONOMER or MetaCyc_GJCA_2764_MONOMER or MetaCyc_GJCA_3083_MONOMER.
- a 3R-hydroxy cis Δ7-tetradecenoyl-[acp] <=> a trans-Δ3-cis-Δ7-tetradecenoyl-[acp] + H2O in the intracellular. MNXR20966_i (EC 4.2.1.59), no gene assigned.
- H(+) + a 3-oxo-cis-vaccenoyl-[acp] + NADPH <=> a (R)-3-hydroxy-cis-vaccenoyl-[acp] + NADP(+) in the intracellular. MNXR23892_i (EC 1.1.1.100), no gene assigned.
- a (R)-3-hydroxy-cis-vaccenoyl-[acp] <=> a cis-vaccen-2-enoyl-[acp] + H2O in the intracellular. MNXR23893_i (EC 4.2.1.59), no gene assigned.
- H(+) + a cis,cis-delta13,25-3-oxo-C44:2-[acp] + NADPH <=> a cis,cis-delta13,25-3-hydroxyC44:2-[acp] + NADP(+) in the intracellular. MNXR64031_i (EC 1.1.1.100), encoded by MetaCyc_GJCA_540_MONOMER or MetaCyc_GJCA_1746_MONOMER or MetaCyc_GJCA_1998_MONOMER or MetaCyc_GJCA_2339_MONOMER or MetaCyc_GJCA_2764_MONOMER or MetaCyc_GJCA_3083_MONOMER.
- H(+) + NADPH + a 3-oxo-palmitoyl-[acp] <=> an (R)-3-hydroxypalmitoyl-[acp] + NADP(+) in the intracellular. MNXR23882_i (EC 1.1.1.100), no gene assigned.
- H2O + a trans hexadecenoyl-[acp] <=> an (R)-3-hydroxypalmitoyl-[acp] in the intracellular. MNXR20008_i (EC 4.2.1.59), no gene assigned.
- H(+) + a cis-delta11-3-oxo-C30:1-[acp] + NADPH <=> a cis-delta11-3-hydroxyC30:1-[acp] + NADP(+) in the intracellular. MNXR64021_i (EC 1.1.1.100), no gene assigned.
- H(+) + a cis,cis-delta17,29-3-oxo-C48:2-[acp] + NADPH <=> a cis,cis-delta17,29-3-hydroxyC48:2-[acp] + NADP(+) in the intracellular. MNXR64079_i (EC 1.1.1.100), encoded by MetaCyc_GJCA_540_MONOMER or MetaCyc_GJCA_1746_MONOMER or MetaCyc_GJCA_1998_MONOMER or MetaCyc_GJCA_2339_MONOMER or MetaCyc_GJCA_2764_MONOMER or MetaCyc_GJCA_3083_MONOMER.
- H(+) + a 3-oxo-glutaryl-[acp] methyl ester + NADPH <=> a 3R-hydroxyglutaryl-[acp] methyl ester + NADP(+) in the intracellular. MNXR21506_i (EC 1.1.1.100), no gene assigned.
- a 3R-hydroxyglutaryl-[acp] methyl ester <=> an enoylglutaryl-[acp] methyl ester + H2O in the intracellular. MNXR21507_i (EC 4.2.1.59), no gene assigned.
- H(+) + a 3-oxo-petroslinoyl-[acp] + NADPH <=> a (R)-3-hydroxypetroselinoyl-[acp] + NADP(+) in the intracellular. MNXR23888_i (EC 1.1.1.100), no gene assigned.
- H(+) + a cis,cis-delta19,37-3-oxo-C56:2-[acp] + NADPH <=> a cis,cis-delta19,37-3-hydroxy-C56:2-[acp] + NADP(+) in the intracellular. MNXR64059_i (EC 1.1.1.100), encoded by MetaCyc_GJCA_540_MONOMER or MetaCyc_GJCA_1746_MONOMER or MetaCyc_GJCA_1998_MONOMER or MetaCyc_GJCA_2339_MONOMER or MetaCyc_GJCA_2764_MONOMER or MetaCyc_GJCA_3083_MONOMER.
- H(+) + a cis,cis-delta15,27-3-oxo-C46:2-[acp] + NADPH <=> a cis,cis-delta15,27-3-hydroxyC46:2-[acp] + NADP(+) in the intracellular. MNXR64065_i (EC 1.1.1.100), encoded by MetaCyc_GJCA_540_MONOMER or MetaCyc_GJCA_1746_MONOMER or MetaCyc_GJCA_1998_MONOMER or MetaCyc_GJCA_2339_MONOMER or MetaCyc_GJCA_2764_MONOMER or MetaCyc_GJCA_3083_MONOMER.
- H(+) + a cis,cis-delta9,27-3-oxo-C46:2-[acp] + NADPH <=> a cis,cis-delta9,27-3-hydroxyC46:2-[acp] + NADP(+) in the intracellular. MNXR64073_i (EC 1.1.1.100), encoded by MetaCyc_GJCA_540_MONOMER or MetaCyc_GJCA_1746_MONOMER or MetaCyc_GJCA_1998_MONOMER or MetaCyc_GJCA_2339_MONOMER or MetaCyc_GJCA_2764_MONOMER or MetaCyc_GJCA_3083_MONOMER.
- H(+) + a 3-oxo-cis-Δ5-dodecenoyl-[acp] + NADPH <=> a 3R-hydroxy cis Δ5-dodecenoyl-[acp] + NADP(+) in the intracellular. MNXR24130_i (EC 1.1.1.100), encoded by MetaCyc_GJCA_540_MONOMER or MetaCyc_GJCA_1746_MONOMER or MetaCyc_GJCA_1998_MONOMER or MetaCyc_GJCA_2339_MONOMER or MetaCyc_GJCA_2764_MONOMER or MetaCyc_GJCA_3083_MONOMER.
- a trans-Δ3-cis-Δ5-dodecenoyl-[acp] + H2O <=> a 3R-hydroxy cis Δ5-dodecenoyl-[acp] in the intracellular. MNXR24131_i (EC 4.2.1.59), no gene assigned.
- H(+) + a cis,cis-delta13,31-3-oxo-C50:2-[acp] + NADPH <=> a cis,cis-delta13,31-3-hydroxy C50:2-[acp] + NADP(+) in the intracellular. MNXR64011_i (EC 1.1.1.100), encoded by MetaCyc_GJCA_540_MONOMER or MetaCyc_GJCA_1746_MONOMER or MetaCyc_GJCA_1998_MONOMER or MetaCyc_GJCA_2339_MONOMER or MetaCyc_GJCA_2764_MONOMER or MetaCyc_GJCA_3083_MONOMER.
- H(+) + NADPH + a 3-oxo-octanoyl-[acp] <=> a (R)-3-hydroxyoctanoyl-[acp] + NADP(+) in the intracellular. MNXR23868_i (EC 1.1.1.100), no gene assigned.
- H2O + a trans oct-2-enoyl-[acp] <=> a (R)-3-hydroxyoctanoyl-[acp] in the intracellular. MNXR20007_i (EC 4.2.1.59), no gene assigned.
- H(+) + a cis,cis-delta9,21-3-oxo-C40:2-[acp] + NADPH <=> a cis,cis-delta9,21-3-hydroxyC40:2-[acp] + NADP(+) in the intracellular. MNXR64037_i (EC 1.1.1.100), encoded by MetaCyc_GJCA_540_MONOMER or MetaCyc_GJCA_1746_MONOMER or MetaCyc_GJCA_1998_MONOMER or MetaCyc_GJCA_2339_MONOMER or MetaCyc_GJCA_2764_MONOMER or MetaCyc_GJCA_3083_MONOMER.
- (4S)-4-hydroxy-2,3,4,5-tetrahydro-(2S)-dipicolinate + NADPH + H(+) <=> (S)-2,3,4,5-tetrahydrodipicolinate(2-) + NADP(+) + H2O in the intracellular. RXN-14014, encoded by MetaCyc_GJCA_2559_MONOMER.
- H(+) + a cis,cis-delta17,35-3-oxo-C54:2-[acp] + NADPH <=> a cis,cis-delta17,35-3-hydroxyC54:2-[acp] + NADP(+) in the intracellular. MNXR64025_i (EC 1.1.1.100), encoded by MetaCyc_GJCA_540_MONOMER or MetaCyc_GJCA_1746_MONOMER or MetaCyc_GJCA_1998_MONOMER or MetaCyc_GJCA_2339_MONOMER or MetaCyc_GJCA_2764_MONOMER or MetaCyc_GJCA_3083_MONOMER.
- H(+) + a cis,cis-delta5,17-3-oxo-C36:2-[acp] + NADPH <=> a cis,cis-delta5,17-3-hydroxyC36:2[acp] + NADP(+) in the intracellular. MNXR64058_i (EC 1.1.1.100), encoded by MetaCyc_GJCA_540_MONOMER or MetaCyc_GJCA_1746_MONOMER or MetaCyc_GJCA_1998_MONOMER or MetaCyc_GJCA_2339_MONOMER or MetaCyc_GJCA_2764_MONOMER or MetaCyc_GJCA_3083_MONOMER.
- H(+) + a cis,cis-delta11,23-3-oxo-C42:2-[acp] + NADPH <=> a cis,cis-delta11,23-3-hydroxyC42:2-[acp] + NADP(+) in the intracellular. MNXR64075_i (EC 1.1.1.100), encoded by MetaCyc_GJCA_540_MONOMER or MetaCyc_GJCA_1746_MONOMER or MetaCyc_GJCA_1998_MONOMER or MetaCyc_GJCA_2339_MONOMER or MetaCyc_GJCA_2764_MONOMER or MetaCyc_GJCA_3083_MONOMER.
- H(+) + [protein]-disulfide + NADPH <=> [protein]-dithiol + NADP(+) in the intracellular. protein-dithiol:NADP+ oxidoreductase (EC 1.8.1.8), encoded by MetaCyc_GJCA_3028_MONOMER.
- H(+) + aldehyde + NADPH <=> NADP(+) + a primary alcohol in the intracellular. primary_alcohol:NADP+ oxidoreductase (EC 1.1.1.2, 1.1.1.71), encoded by MetaCyc_GJCA_86_MONOMER or MetaCyc_GJCA_2461_MONOMER.
- H2O + glycerol 1-phosphodiester <=> H(+) + sn-glycerol 3-phosphate(2-) + a primary alcohol in the intracellular. Glycerophosphodiester glycerophosphohydrolase (EC 3.1.4.46), encoded by MetaCyc_GJCA_588_MONOMER.
- [protein]-disulfide + H2O + a primary alcohol <=> alkyl hydroperoxide + 2 peptidyl-cysteine in the intracellular. MNXR61450_i (EC 1.11.1.15), encoded by MetaCyc_GJCA_25_MONOMER or MetaCyc_GJCA_279_MONOMER.
- thioredoxin + alkyl hydroperoxide <=> thioredoxin disulfide + H2O + a primary alcohol in the intracellular. MNXR63926_i (EC 1.11.1.15), encoded by MetaCyc_GJCA_25_MONOMER or MetaCyc_GJCA_279_MONOMER.
- a primary alcohol + phosphate <=> phosphate monoester (0) + H2O in the intracellular. phosphate-monoester phosphohydrolase (EC 3.1.3.1, 3.1.3.2), encoded by MetaCyc_GJCA_1054_MONOMER or MetaCyc_GJCA_1209_MONOMER.
- H(+) + fatty acid anion + a primary alcohol <=> carboxylic ester + H2O in the intracellular. Carboxylic-ester hydrolase (EC 3.1.1.1), encoded by MetaCyc_GJCA_952_MONOMER or MetaCyc_GJCA_1026_MONOMER.
- H2O + NAD(+) + a primary alcohol <=> H(+) + NADH(2-) + alkyl hydroperoxide in the intracellular. MNXR62107_i (EC 1.8.1.-), encoded by MetaCyc_GJCA_24_MONOMER or MetaCyc_GJCA_2698_MONOMER.
- H(+) + NADH(2-) + a trans hex-2-enoyl-[acp] <=> a hexanoyl-[acp] + NAD(+) in the intracellular. MNXR23949_i (EC 1.3.1.9), no gene assigned.
- H(+) + a hexanoyl-[acp] + malonyl-CoA <=> CoA + CO(2) + a 3-oxo-octanoyl-[acp] in the intracellular. MNXR63793_i (EC 2.3.1.41), encoded by MetaCyc_GJCA_1996_MONOMER or MetaCyc_GJCA_2000_MONOMER or MetaCyc_GJCA_2770_MONOMER.
- a cis-docos-3-enoyl-[acp] + a malonyl-[acp] <=> a cis-delta5-3-oxo-C24:1-[acp] + CO(2) + holo-[acyl-carrier protein] in the intracellular. MNXR64038_i (EC 2.3.1.41), encoded by MetaCyc_GJCA_1996_MONOMER or MetaCyc_GJCA_2000_MONOMER or MetaCyc_GJCA_2770_MONOMER.
- CO(2) + a 3-oxoacyl-[acp] + holo-[acyl-carrier protein] <=> a malonyl-[acp] + acyl-[acyl-carrier protein] in the intracellular. MNXR61508_i (EC 2.3.1.41), encoded by MetaCyc_GJCA_1996_MONOMER or MetaCyc_GJCA_2000_MONOMER or MetaCyc_GJCA_2770_MONOMER.
- CO(2) + an acetoacetyl-[acp] + holo-[acyl-carrier protein] <=> acetyl-[acyl-carrier protein] + a malonyl-[acp] in the intracellular. MNXR47463_i (EC 2.3.1.41), no gene assigned.
- H(+) + holo-[acyl-carrier protein] + malonyl-CoA <=> CoA + a malonyl-[acp] in the intracellular. MNXR62017_i (EC 2.3.1.39), encoded by MetaCyc_GJCA_1427_MONOMER or MetaCyc_GJCA_1999_MONOMER.
- a 3-oxo-glutaryl-[acp] methyl ester + CoA + CO(2) <=> a malonyl-[acp] + malonyl-CoA methyl ester in the intracellular. MNXR62388_i (EC 2.3.1.180), no gene assigned.
- a cis-Δ3-decenoyl-[acp] + a malonyl-[acp] <=> a 3-oxo-cis-Δ5-dodecenoyl-[acp] + CO(2) + holo-[acyl-carrier protein] in the intracellular. MNXR37931_i, no gene assigned.
- 1-palmitoyl-sn-glycerol 3-phosphate + a palmitoyl-[acp] <=> dipalmitoyl phosphatidate + holo-[acyl-carrier protein] in the intracellular. MNXR38007_i (EC 2.3.1.51), encoded by MetaCyc_GJCA_361_MONOMER or MetaCyc_GJCA_2633_MONOMER.
- H2O + a palmitoyl-[acp] <=> H(+) + palmitate + holo-[acyl-carrier protein] in the intracellular. MNXR37887_i (EC 3.1.2.14), no gene assigned.
- H(+) + UDP-2,3-bis(3-hydroxytetradecanoyl)-D-glucosamine(2-) + holo-[acyl-carrier protein] <=> UDP-3-O-[(3R)-3-hydroxytetradecanoyl]-D-glucosamine(1-) + an (3R)-3-hydroxymyristoyl-[acp] in the intracellular. MNXR38093_i (EC 2.3.1.191), no gene assigned.
- a 3-oxo-petroslinoyl-[acp] + CO(2) + holo-[acyl-carrier protein] <=> a Δ4-hexadecenoyl-[acp] + a malonyl-[acp] in the intracellular. MNXR37790_i, no gene assigned.
- a 3-oxo-cis-vaccenoyl-[acp] + CO(2) + holo-[acyl-carrier protein] <=> a palmitoleoyl-[acp] + a malonyl-[acp] in the intracellular. MNXR36778_i (EC 2.3.1.179), no gene assigned.
- intracellular S0 + holo-[acyl-carrier protein] <=> a perthiol + intracellular S0 in the intracellular. MNXR37479_i, no gene assigned.
- a DsrEFH complex + a perthiol <=> [DsrEFH complex] persulfide + holo-[acyl-carrier protein] in the intracellular. MNXR37480_i, no gene assigned.
- a DsrEFH complex + [DsrC] persulfide <=> [DsrEFH complex] persulfide + a DsrC sulfur carrier protein in the intracellular. MNXR21810_i, no gene assigned.
- a DsrC protein with an intramolecular disulfide bond <=> a DsrC sulfur carrier protein in the intracellular. MNXR21792_i, no gene assigned.
- H(+) + a 2(R)-hydroperoxy fatty acid <=> CO(2) + H2O + fatty aldehyde in the intracellular. MNXR63219_i, no gene assigned.
- H(+) + 2-carboxyl-cerotoyl-CoA <=> hexacosanoyl-CoA + CO(2) in the intracellular. MNXR64061_i (EC 6.4.1.3), encoded by MetaCyc_GJCA_1423_MONOMER.
- H(+) + 3-methyl-2-oxobutanoate <=> CO(2) + isobutyraldehyde in the intracellular. MNXR22886_i (EC 4.1.1.72), encoded by MetaCyc_GJCA_1193_MONOMER.
- H(+) + NADH(2-) + isobutyraldehyde <=> isobutanol + NAD(+) in the intracellular. MNXR22890_i (EC 1.1.1.1), encoded by MetaCyc_GJCA_86_MONOMER or MetaCyc_GJCA_2461_MONOMER or MetaCyc_GJCA_2279_MONOMER.
- H(+) + NADH(2-) + a trans dodec-2-enoyl-[acp] <=> a dodecanoyl-[acp] + NAD(+) in the intracellular. MNXR23952_i (EC 1.3.1.9), no gene assigned.
- H(+) + NADH(2-) + a trans-2-enoyl-[acyl-carrier protein] <=> NAD(+) + acyl-[acyl-carrier protein] in the intracellular. acyl-[acyl-carrier-protein]:NAD+ oxidoreductase (EC 1.3.1.9), encoded by MetaCyc_GJCA_2241_MONOMER.
- H(+) + NADH(2-) + D-mannopyranose <=> D-mannitol + NAD(+) in the intracellular. mannitol:NAD+ 1-oxidoreductase (EC 1.1.1.255), encoded by MetaCyc_GJCA_1547_MONOMER.
- H(+) + NADH(2-) + 3-[(3aS,4S,5R,7aS)-5-hydroxy-7a-methyl-1-oxo-octahydro-1H-inden-4-yl]-3-oxopropanoyl-CoA <=> NAD(+) + 3-[(3aS,4S,5R,7aS)-5-hydroxy-7a-methyl-1-oxo-octahydro-1H-inden-4-yl]-3-hydroxypropanoyl-CoA in the intracellular. MNXR22345_i (EC 1.1.1.35), no gene assigned.
- H2O + (2E)-3-[(3aS,4S,5R,7aS)-5-hydroxy-7a-methyl-1-oxo-octahydro-1H-inden-4-yl]prop-2-enoyl-CoA <=> 3-[(3aS,4S,5R,7aS)-5-hydroxy-7a-methyl-1-oxo-octahydro-1H-inden-4-yl]-3-hydroxypropanoyl-CoA in the intracellular. MNXR22344_i (EC 4.2.1.-), no gene assigned.
- H(+) + NADH(2-) + D-tagaturonate <=> D-altronate + NAD(+) in the intracellular. MNXR4977_i (EC 1.1.1.58), no gene assigned.
- H(+) + NADH(2-) + bicarbonate + propanoyl-CoA <=> CoA + H2O + 2-methyl-3-oxopropanoate + NAD(+) in the intracellular. MNXR61460_i (EC 1.2.1.27), encoded by MetaCyc_GJCA_3310_MONOMER.
- H(+) + NADH(2-) + bicarbonate + propanoyl-CoA <=> CoA + H2O + NAD(+) + (S)-methylmalonate semialdehyde in the intracellular. MNXR62331_i (EC 1.2.1.27), no gene assigned.
- (R)-methylmalonate-semialdehyde <=> (S)-methylmalonate semialdehyde in the intracellular. RXN-14056, no gene assigned.
- DNA + NAD(+) + (deoxynucleotides)(m) <=> AMP + beta-nicotinamide D-ribonucleotide + (deoxynucleotides)(m) in the intracellular. MNXR61938_i (EC 6.5.1.2), encoded by MetaCyc_GJCA_1282_MONOMER.
- diphosphate(3-) + AMP + deoxyribonucleotide <=> deoxyribonucleotide + ATP + (deoxynucleotides)(m) in the intracellular. MNXR61937_i (EC 6.5.1.1), encoded by MetaCyc_GJCA_1661_MONOMER.
- H(+) + NADH(2-) + lipoamide <=> (R)-dihydrolipoamide + NAD(+) in the intracellular. Dihydrolipoamide:NAD+ oxidoreductase (EC 1.8.1.4), encoded by MetaCyc_GJCA_716_MONOMER or MetaCyc_GJCA_1706_MONOMER or MetaCyc_GJCA_3241_MONOMER.
- (R)-dihydrolipoamide + acetyl-CoA(4-) <=> CoA + S-acetyldihydrolipoamide in the intracellular. MNXR55828_i (EC 2.3.1.12), encoded by MetaCyc_GJCA_715_MONOMER.